Starch and sucrose metabolism in Eggerthella lenta (metagenomic species pangenome msp_0573)
Subsystem of Gut microbiome atlas model msp_0573, a genome-scale metabolic model of Eggerthella lenta (metagenomic species pangenome msp_0573). It holds 12 reactions.
The model file names no subsystems; reactions are grouped by the subsystem or pathway that their identifiers have in BiGG, VMH, KEGG or MetaCyc, so a group may be only a fragment of its pathway.

reaction | equation | compartment | EC | gene rule | PMID
beta-D-Glucoside glucohydrolase | H2O + CELB → 2 beta-D-Glucose | cytosol | 3.2.1.21 | - | -
1,4-beta-D-Glucan glucohydrolase | H2O + CELB → 2 D-Glucose | cytosol | 3.2.1.74, 3.2.1.21 | - | -
UDPglucose:D-fructose-6-phosphate 2-alpha-D-glucosyltransferase | UDP-glucose + D-fructose-6-phosphate ⇌ UDP + 6-Phosphosucrose | cytosol | 2.4.1.14 | - | -
alpha,alpha-Trehalose-6-phosphate phosphoglucohydrolase | H2O + Trehalose 6-phosphate → D-Glucose + D-glucose-6-phosphate | cytosol | 3.2.1.122, 3.2.1.93 | - | -
UDPglucuronate 4-epimerase | UDPglucuronate ⇌ UDPgalacturonate | cytosol | 5.1.3.6 | - | -
Trehalose-6-phosphate phosphohydrolase | H2O + Trehalose 6-phosphate → Phosphate + H+ + TRHL | cytosol | 3.1.3.12 | - | -
1,4-alpha-D-Glucan:orthophosphate alpha-D-glucosyltransferase | Phosphate + H+ + Starch ⇌ Glucose-1-phosphate + Amylose | cytosol | 2.4.1.1 | - | -
ATP:alpha-D-glucose-1-phosphate adenyltransferase | ATP + Glucose-1-phosphate ⇌ PPi + ADPglucose | cytosol | 2.7.7.27 | - | -
Cyclomaltodextrin dextrin-hydrolase (decyclizing) | H2O + Cyclomaltodextrin → Maltodextrin | cytosol | 3.2.1.54 | - | -
D-Glucoside glucohydrolase | H2O + D-Glucoside → D-Glucose + ROH | cytosol | 3.2.1.21 | - | -
1,4-alpha-D-Glucan maltohydrolase | Starch → 4 D-Glucose + Maltose | cytosol | 3.2.1.2 | - | -
alpha-D-Glucoside glucohydrolase | H2O + Maltose → 2 D-Glucose | cytosol | 3.2.1.20 | - | -